GCF_964065435.1_Pediococcus_parvulus_CIRM-BIA2501_protein_gapfilled_noO2_appliedMedium (Shinzen31/models_gapfilled): Ubiquinone and other terpenoid-quinone biosynthesis
Organism: an organism or community that the file does not name
6 reactions and 2 genes.
The model file names no subsystems; reactions are grouped by the subsystem or pathway that their identifiers have in BiGG, VMH, KEGG or MetaCyc, so a group may be only a fragment of its pathway.

1. L-Tyrosine:2-oxoglutarate aminotransferase (rxn00527_c0), EC 2.6.1.1, 2.6.1.5, 2.6.1.57
   2-Oxoglutarate + L-Tyrosine <=> p-hydroxyphenylpyruvate + L-Glutamate  (cytosol)
   Genes: WP_057783053.1 or WP_057782842.1

2. 6-amino-6-deoxyfutalosine hydrolase (rxn22791_c0), EC 3.2.2.-, 3.2.2.30
   3-{3-[(2R,3S,4R,5R)-5-(6-amino-9H-purin-9-yl)-3,4-dihydroxytetrahydrofuran-2-yl]propanoyl}benzoate + H2O <=> Dehypoxanthine futalosine + Adenine  (cytosol)

3. R08588 (rxn15754_c0), EC 1.21.-.-
   Dehypoxanthine futalosine => 2 H+ + Cyclic de-hypoxanthine futalosine  (cytosol)

4. Chorismate hydroxymutase (rxn01258_c0), EC 5.4.4.2, 5.4.99.6
   Chorismate <=> Isochorismate  (cytosol)

5. all-trans-polyprenyl diphosphate:1,4-dihydroxy-2-naphthoate polyprenyltransferase (rxn06943_c0), EC 2.5.1.74
   1-4-Dihydroxy-2-naphthoate + Farnesylfarnesylgeraniol <=> CO2 + PPi + 2dmmq7  (cytosol)

6. (1R,6R)-6-hydroxy-2-succinylcyclohexa-2,4-diene-1-carboxylate hydrolyase (2-succinylbenzoate-forming) (rxn02832_c0), EC 4.2.1.113
   SHCHC => H2O + Succinylbenzoate  (cytosol)